One subsystem of Skeletal Muscle ['T1(81398)'] (ACabbia/tissueModels-distance), a genome-scale metabolic model of an organism or community that the file does not name: 12 reactions and 17 genes.
The model file names no subsystems; reactions are grouped by the subsystem or pathway that their identifiers have in BiGG, VMH, KEGG or MetaCyc, so a group may be only a fragment of its pathway.

1. Fucokinase, EC 2.7.1.52
   ATP(4-) + L-fucose -> ADP(3-) + L-fucopyranose 1-phosphate + H+  (cytoplasm)
   Genes: HGNC:29500

2. fucose-1-phosphate guanylyltransferase, EC 2.7.7.30
   L-fucopyranose 1-phosphate + GTP(4-) + H+ <-> GDP-L-fucose(2-) + diphosphate(3-)  (cytoplasm)
   Genes: HGNC:19661 or HGNC:3825

3. GDP-L-fucose synthase, EC 1.1.1.271
   GDP-4-dehydro-6-deoxy-alpha-D-mannose(2-) + H+ + NADPH(4-) -> GDP-L-fucose(2-) + NADP(3-)  (cytoplasm)
   Genes: HGNC:12390

4. aldose reductase, EC 1.1.1.19, 1.1.1.2, 1.1.1.21
   D-glucopyranose + H+ + NADPH(4-) -> NADP(3-) + sorbitol  (cytoplasm)
   Genes: HGNC:380 or HGNC:381 or HGNC:389

5. sorbitol dehydrogenase, EC 1.1.1.14, 1.1.1.15
   NAD(1-) + sorbitol -> D-fructose + H+ + NADH(2-)  (cytoplasm)
   Genes: HGNC:11184

6. Glycolysis / Glyconeogenesis EC:2.7.1.1
   D-fructose + ITP(3-) -> D-fructose 6-phosphate(2-) + H+ + IDP(3-)  (cytoplasm)
   Genes: HGNC:4922 or HGNC:4923 or HGNC:4925

7. 6-phosphofructo-2-kinase, EC 2.7.1.105
   ATP(4-) + D-fructose 6-phosphate(2-) -> ADP(3-) + beta-D-fructofuranose 2,6-bisphosphate(4-) + H+  (cytoplasm)
   Genes: HGNC:8872 or HGNC:8873 or HGNC:8874 or HGNC:8875

8. Fructose-2,6-bisphosphate 2-phosphatase, EC 3.1.3.46
   beta-D-fructofuranose 2,6-bisphosphate(4-) + H2O -> D-fructose 6-phosphate(2-) + phosphate  (cytoplasm)
   Genes: HGNC:3606 or HGNC:3607 or HGNC:8872 or HGNC:8873 or HGNC:8874 or HGNC:8875

9. Glycolysis / Glyconeogenesis EC:2.7.1.1
   dATP(4-) + D-fructose -> dADP(3-) + D-fructose 6-phosphate(2-) + H+  (cytoplasm)
   Genes: HGNC:4922 or HGNC:4923 or HGNC:4925

10. triokinase, EC 2.7.1.28
   ATP(4-) + D-glyceraldehyde -> ADP(3-) + glyceraldehyde 3-phosphate(2-) + H+  (cytoplasm)

11. Glycolysis / Glyconeogenesis EC:2.7.1.1
   ITP(3-) + D-mannose -> H+ + IDP(3-) + D-mannose 6-phosphate  (cytoplasm)
   Genes: HGNC:4922 or HGNC:4923 or HGNC:4925

12. Glycolysis / Glyconeogenesis EC:2.7.1.1
   dATP(4-) + D-mannose -> dADP(3-) + H+ + D-mannose 6-phosphate  (cytoplasm)
   Genes: HGNC:4922 or HGNC:4923 or HGNC:4925

Genes: HGNC:19661, HGNC:3825, HGNC:3606, HGNC:3607, HGNC:8872, HGNC:8873, HGNC:8874, HGNC:8875, HGNC:29500, HGNC:12390, HGNC:11184, HGNC:380, HGNC:381, HGNC:389, HGNC:4922, HGNC:4923, HGNC:4925

Subsystem: Fructose and mannose metabolism